A KEGG organism pathway
Organism: Pseudomonas sp. NS1(2017) (Prokaryotes > Bacteria > other Gammaproteobacteria > Pseudomonas)
Projected from a reference pathway through KEGG orthologs, so not all of it need apply to this organism.
Only part of this genome's gene assignments is listed here.

## Reactions
- UDP-glucose => UDP-glucuronate. UDP-glucose + H2O + 2 NAD+ <=> UDP-glucuronate + 2 NADH + 2 H+ (R00286, EC 1.1.1.22). Catalysed by UDPglucose 6-dehydrogenase: CI807_22515.
- L-Galactose => L-Galactono-1,4-lactone. L-Galactose + NAD+ <=> L-Galactono-1,4-lactone + NADH + H+ (R07675, EC 1.1.1.122). Catalysed by D-threo-aldose 1-dehydrogenase: CI807_19745.
- D-Glucarate <=> 5-Dehydro-4-deoxy-D-glucarate. D-Glucarate <=> 5-Dehydro-4-deoxy-D-glucarate + H2O (R02752, EC 4.2.1.40). Catalysed by glucarate dehydratase: gudD (CI807_21315).
- 5-Dehydro-4-deoxy-D-glucarate <=> 2,5-Dioxopentanoate. 5-Dehydro-4-deoxy-D-glucarate <=> 2,5-Dioxopentanoate + H2O + CO2 (R02279, EC 4.2.1.41). Catalysed by 5-dehydro-4-deoxyglucarate dehydratase: kdgD (CI807_11165).
- 2,5-Dioxopentanoate <=> 2-Oxoglutarate. 2,5-Dioxopentanoate + NADP+ + H2O <=> 2-Oxoglutarate + NADPH + H+ (R00264, EC 1.2.1.26). Catalysed by 2,5-dioxopentanoate dehydrogenase: CI807_23125, CI807_25140.
- D-Glucarate <=> 2-Dehydro-3-deoxy-D-glucarate. D-Glucarate <=> 2-Dehydro-3-deoxy-D-glucarate + H2O (R08056, EC 4.2.1.40). Catalysed by glucarate dehydratase: gudD.
- D-Galacturonate => D-Galactaro-1,5-lactone. D-Galacturonate + NAD+ <=> D-Galactaro-1,5-lactone + NADH + H+ (R10841, EC 1.1.1.203). Catalysed by uronate dehydrogenase: CI807_26125, CI807_30320.
- L-Arabinonate <=> 2-Dehydro-3-deoxy-L-arabinonate. L-Arabinonate <=> 2-Dehydro-3-deoxy-L-arabinonate + H2O (R02522, EC 4.2.1.25). Catalysed by L-arabonate dehydrase: CI807_25155.
- D-Galactarate <=> 5-Dehydro-4-deoxy-D-glucarate. D-Galactarate <=> 5-Dehydro-4-deoxy-D-glucarate + H2O (R05608, EC 4.2.1.42). Catalysed by galactarate dehydratase: garD (CI807_11180).

This pathway is Ascorbate and aldarate metabolism - Pseudomonas sp. NS1(2017).
KEGG pathway psns00053
Class: Metabolism > Carbohydrate metabolism
